Pathway: O-Antigen nucleotide sugar biosynthesis - Ralstonia pickettii 12D
KEGG pathway rpf00541
Organism: Ralstonia pickettii 12D (Prokaryotes > Bacteria > Betaproteobacteria > Ralstonia)
Derived from the reference map by orthology, which does not show that the pathway is active here.
Class: Metabolism > Glycan biosynthesis and metabolism

CMP-KDO biosynthesis, ribulose-5P => CMP-KDO (module M00063, complete in this genome)
(1) D-Ribulose 5-phosphate <=> D-Arabinose 5-phosphate. D-Arabinose 5-phosphate <=> D-Ribulose 5-phosphate (R01530, EC 5.3.1.13). Catalysed by arabinose-5-phosphate isomerase: Rpic12D_0295.
(2) D-Arabinose 5-phosphate => 3-Deoxy-D-manno-octulosonate 8-phosphate. 3-Deoxy-D-manno-octulosonate 8-phosphate + Orthophosphate <=> Phosphoenolpyruvate + D-Arabinose 5-phosphate + H2O (R03254, EC 2.5.1.55). Catalysed by 2-dehydro-3-deoxyphosphooctonate aldolase (KDO 8-P synthase): Rpic12D_1066.
(3) 3-Deoxy-D-manno-octulosonate 8-phosphate => 3-Deoxy-D-manno-octulosonate. 3-Deoxy-D-manno-octulosonate 8-phosphate + H2O <=> 3-Deoxy-D-manno-octulosonate + Orthophosphate (R03350, EC 3.1.3.45). Catalysed by 3-deoxy-D-manno-octulosonate 8-phosphate phosphatase (KDO 8-P phosphatase): Rpic12D_0294.
(4) 3-Deoxy-D-manno-octulosonate => CMP-3-deoxy-D-manno-octulosonate. CTP + 3-Deoxy-D-manno-octulosonate <=> Diphosphate + CMP-3-deoxy-D-manno-octulosonate (R03351, EC 2.7.7.38). Catalysed by 3-deoxy-manno-octulosonate cytidylyltransferase (CMP-KDO synthetase): Rpic12D_2403.

ADP-LDmanHep biosynthesis, sedoheptulose-7P => ADP-LDmanHep (module M00064, partly present)
(1) Sedoheptulose 7-phosphate => D-glycero-beta-D-manno-Heptose 7-phosphate. Reaction R05645. No gene is listed for this step.
(2) D-glycero-beta-D-manno-Heptose 7-phosphate => D-glycero-beta-D-manno-Heptose 1,7-bisphosphate. ATP + D-glycero-beta-D-manno-Heptose 7-phosphate <=> ADP + D-glycero-beta-D-manno-Heptose 1,7-bisphosphate (R05646, EC 2.7.1.167). Catalysed by D-glycero-beta-D-manno-heptose-7-phosphate kinase: Rpic12D_0855.
(3) D-glycero-beta-D-manno-Heptose 1,7-bisphosphate => D-glycero-beta-D-manno-Heptose 1-phosphate. D-glycero-beta-D-manno-Heptose 1,7-bisphosphate + H2O <=> D-glycero-beta-D-manno-Heptose 1-phosphate + Orthophosphate (R05647, EC 3.1.3.82). Catalysed by D-glycero-D-manno-heptose 1,7-bisphosphate phosphatase: Rpic12D_0414, Rpic12D_3805.
(4) D-glycero-beta-D-manno-Heptose 1-phosphate => ADP-D-glycero-beta-D-manno-heptose. ATP + D-glycero-beta-D-manno-Heptose 1-phosphate <=> Diphosphate + ADP-D-glycero-beta-D-manno-heptose (R05644, EC 2.7.7.70). Catalysed by D-glycero-beta-D-manno-heptose 1-phosphate adenylyltransferase: Rpic12D_0171.
(5) ADP-D-glycero-beta-D-manno-heptose <=> ADP-L-glycero-beta-D-manno-heptose (R05176, EC 5.1.3.20). Catalysed by ADP-L-glycero-D-manno-heptose 6-epimerase: Rpic12D_0856.

CDP-Abe biosynthesis, Glc-1P => CDP-Abe (module M01030, partly present)
(1) D-Glucose 1-phosphate <=> CDP-glucose. CTP + D-Glucose 1-phosphate <=> Diphosphate + CDP-glucose (R00956, EC 2.7.7.33). Catalysed by glucose-1-phosphate cytidylyltransferase: Rpic12D_3657.
(2) CDP-glucose => CDP-4-dehydro-6-deoxy-D-glucose. CDP-glucose <=> CDP-4-dehydro-6-deoxy-D-glucose + H2O (R02426, EC 4.2.1.45). Catalysed by CDP-glucose 4,6-dehydratase: Rpic12D_3658.
(3) CDP-4-dehydro-6-deoxy-D-glucose => CDP-4-dehydro-3,6-dideoxy-D-glucose. CDP-4-dehydro-3,6-dideoxy-D-glucose + NAD+ + H2O <=> CDP-4-dehydro-6-deoxy-D-glucose + NADH + H+ (R03391, EC 1.17.1.1). Catalysed by CDP-4-dehydro-6-deoxyglucose reductase, E3: Rpic12D_2312. Alternatively: CDP-4-dehydro-3,6-dideoxy-D-glucose + NADP+ + H2O <=> CDP-4-dehydro-6-deoxy-D-glucose + NADPH + H+ (R03392, EC 1.17.1.1). Catalysed by CDP-4-dehydro-6-deoxyglucose reductase, E3: Rpic12D_2312.
(4) CDP-4-dehydro-3,6-dideoxy-D-glucose => CDP-abequose. Reaction R08711. No gene is listed for this step.

Und-P-alpha-L-Ara4N biosynthesis, UDP-Glc => UDP-L-Ara4FN => Und-P-alpha-L-Ara4N (module M00761, partly present)
(1) UDP-glucose => UDP-glucuronate. UDP-glucose + H2O + 2 NAD+ <=> UDP-glucuronate + 2 NADH + 2 H+ (R00286, EC 1.1.1.22). Catalysed by UDPglucose 6-dehydrogenase: Rpic12D_0578, Rpic12D_0854.
(2) UDP-glucuronate => UDP-L-Ara4O. Reaction R07658. No gene is listed for this step.
(3) UDP-L-Ara4O => UDP-L-Ara4N. Reaction R07659. No gene is listed for this step.
(4) UDP-L-Ara4N => UDP-L-Ara4FN. Reaction R07660. No gene is listed for this step.
(5) UDP-L-Ara4FN => Undecaprenyl phosphate alpha-L-Ara4FN. UDP-L-Ara4FN + di-trans,poly-cis-Undecaprenyl phosphate <=> Undecaprenyl phosphate alpha-L-Ara4FN + UDP (R07661, EC 2.4.2.53). Catalysed by undecaprenyl-phosphate 4-deoxy-4-formamido-L-arabinose transferase: Rpic12D_1257.
(6) Undecaprenyl phosphate alpha-L-Ara4FN => Undecaprenyl phosphate alpha-L-Ara4N. Undecaprenyl phosphate alpha-L-Ara4FN + H2O <=> Undecaprenyl phosphate alpha-L-Ara4N + Formate (R07662, EC 3.5.1.-). Catalysed by undecaprenyl phosphate-alpha-L-ara4FN deformylase: Rpic12D_1254.

dTDP-L-Rha biosynthesis, Glc-1P => dTDP-L-Rha (module M00793, partly present)
(1) D-Glucose 1-phosphate => dTDP-glucose. Reaction R02328. No gene is listed for this step.
(2) dTDP-glucose => dTDP-4-oxo-6-deoxy-D-glucose. dTDP-glucose <=> dTDP-4-oxo-6-deoxy-D-glucose + H2O (R06513, EC 4.2.1.46). Catalysed by dTDP-glucose 4,6-dehydratase: Rpic12D_0574.
(3) dTDP-4-oxo-6-deoxy-D-glucose <=> dTDP-4-dehydro-beta-L-rhamnose (R06514, EC 5.1.3.13). Catalysed by dTDP-4-dehydrorhamnose 3,5-epimerase: Rpic12D_0576, Rpic12D_3659.
(4) dTDP-4-dehydro-beta-L-rhamnose => dTDP-L-rhamnose. dTDP-L-rhamnose + NADP+ <=> dTDP-4-dehydro-beta-L-rhamnose + NADPH + H+ (R02777, EC 1.1.1.133). Catalysed by dTDP-4-dehydrorhamnose reductase: Rpic12D_0575.

Further reactions
  UDP-N-acetyl-alpha-D-glucosamine => UDP-2-acetamido-2,6-dideoxy-beta-L-arabino-hexos-4-ulose. UDP-N-acetyl-alpha-D-glucosamine <=> UDP-2-acetamido-2,6-dideoxy-beta-L-arabino-hexos-4-ulose + H2O (R09697, EC 4.2.1.115). Catalysed by UDP-N-acetylglucosamine 4,6-dehydratase: Rpic12D_0580.
  UDP-N-acetyl-alpha-D-glucosamine => UDP-2-acetamido-4-dehydro-2,6-dideoxyglucose. UDP-N-acetyl-alpha-D-glucosamine <=> UDP-2-acetamido-4-dehydro-2,6-dideoxyglucose + H2O (R10266, EC 4.2.1.135). Catalysed by UDP-N-acetylglucosamine 4,6-dehydratase: Rpic12D_0577.
  D-glycero-alpha-D-manno-Heptose 1,7-bisphosphate => D-glycero-alpha-D-manno-Heptose 1-phosphate. D-glycero-alpha-D-manno-Heptose 1,7-bisphosphate + H2O <=> D-glycero-alpha-D-manno-Heptose 1-phosphate + Orthophosphate (R09771, EC 3.1.3.83). Catalysed by D-glycero-D-manno-heptose 1,7-bisphosphate phosphatase: Rpic12D_0414, Rpic12D_3805.
  UDP-N-acetyl-alpha-D-glucosamine <=> UDP-N-acetyl-D-mannosamine (R00420, EC 5.1.3.14). Catalysed by UDP-N-acetylglucosamine 2-epimerase (non-hydrolysing): Rpic12D_3616.
  D-Glucose 1-phosphate <=> UDP-glucose. UTP + D-Glucose 1-phosphate <=> Diphosphate + UDP-glucose (R00289, EC 2.7.7.9). Catalysed by UTP--glucose-1-phosphate uridylyltransferase: Rpic12D_2049, Rpic12D_3899.
  N-Acetyl-alpha-D-glucosamine 1-phosphate => UDP-N-acetyl-alpha-D-glucosamine. UTP + N-Acetyl-alpha-D-glucosamine 1-phosphate <=> Diphosphate + UDP-N-acetyl-alpha-D-glucosamine (R00416, EC 2.7.7.23). Catalysed by bifunctional UDP-N-acetylglucosamine pyrophosphorylase / glucosamine-1-phosphate N-acetyltransferase: Rpic12D_0069.

Modules complete in this genome
  CMP-KDO biosynthesis, ribulose-5P => CMP-KDO (M00063)
